BIGb0393 (Mvgnu/glyclact): Nucleotide Salvage Pathway
Organism: an organism or community that the file does not name
147 reactions and 127 genes.
The model file names no subsystems; reactions are grouped by the subsystem or pathway that their identifiers have in BiGG, VMH, KEGG or MetaCyc, so a group may be only a fragment of its pathway.

1. 2',3'-cyclic-nucleotide phosphodiesterase (UMP) (periplasm) (23PDE2pp), EC 3.1.4.16
   2',3'-Cyclic UMP + H2O -> 3 UMP + H+  (periplasm)
   Genes: MLEJPJDI_01491

2. 3'-nucleotidase (UMP) (periplasm) (3NTD2pp), EC 3.1.3.6
   3 UMP + H2O -> Phosphate + Uridine  (periplasm)
   Genes: MLEJPJDI_00269 or MLEJPJDI_01491

3. 2',3'-cyclic-nucleotide phosphodiesterase (CMP) (periplasm) (23PDE4pp), EC 3.1.4.16
   2',3'-Cyclic CMP + H2O -> 3 CMP + H+  (periplasm)
   Genes: MLEJPJDI_01491

4. 3'-nucleotidase (CMP) (periplasm) (3NTD4pp), EC 3.1.3.6
   3 CMP + H2O -> Cytidine + Phosphate  (periplasm)
   Genes: MLEJPJDI_00269 or MLEJPJDI_01033 or MLEJPJDI_01491

5. 2',3'-cyclic-nucleotide phosphodiesterase (AMP) (periplasm) (23PDE7pp), EC 3.1.4.16
   2',3'-Cyclic AMP + H2O -> 3 AMP + H+  (periplasm)
   Genes: MLEJPJDI_01491

6. 3'-nucleotidase (AMP) (periplasm) (3NTD7pp), EC 3.1.3.6
   3 AMP + H2O -> Adenosine + Phosphate  (periplasm)
   Genes: MLEJPJDI_00269 or MLEJPJDI_01033 or MLEJPJDI_01491

7. 2',3'-cyclic-nucleotide phosphodiesterase (GMP) (periplasm) (23PDE9pp), EC 3.1.4.16
   2',3'-Cyclic GMP + H2O -> Guanosine 3 phosphate + H+  (periplasm)
   Genes: MLEJPJDI_01491

8. 3'-nucleotidase (GMP) (periplasm) (3NTD9pp), EC 3.1.3.6
   Guanosine 3 phosphate + H2O -> Guanosine + Phosphate  (periplasm)
   Genes: MLEJPJDI_00269 or MLEJPJDI_01491

9. Adenylate kinase (ADK1), EC 2.7.4.3
   AMP + ATP <-> 2 ADP  (cytosol)
   Genes: MLEJPJDI_03037

10. Adentylate kinase (GTP) (ADK3), EC 2.7.4.10, 2.7.4.4
   AMP + GTP <-> ADP + GDP  (cytosol)
   Genes: MLEJPJDI_03037

11. Adenylate cyclase (ADNCYC), EC 4.6.1.1
   ATP -> CAMP + Diphosphate  (cytosol)
   Genes: MLEJPJDI_00221 or MLEJPJDI_01386 or MLEJPJDI_02151

12. 3',5'-cyclic-nucleotide phosphodiesterase (PDE1), EC 3.1.4.17, 3.1.4.53
   CAMP + H2O -> AMP + H+  (cytosol)
   Genes: MLEJPJDI_01372 or MLEJPJDI_02917 or MLEJPJDI_04263

13. ADPribose diphosphatase (ADPRDP), EC 3.6.1.13
   ADPribose + H2O -> AMP + 2 H+ + Alpha-D-Ribose 5-phosphate  (cytosol)
   Genes: MLEJPJDI_01374 or MLEJPJDI_01664 or MLEJPJDI_03888 or MLEJPJDI_04296

14. AMP nucleosidase (AMPN), EC 3.2.2.4
   AMP + H2O -> Adenine + Alpha-D-Ribose 5-phosphate  (cytosol)
   Genes: MLEJPJDI_00383

15. Adenine deaminase (ADD), EC 3.5.4.2
   Adenine + H2O + H+ -> Hypoxanthine + Ammonium  (cytosol)
   Genes: MLEJPJDI_03660

16. Hypoxanthine dehydrogenase (HXAND), EC 1.17.1.4
   H2O + Hypoxanthine + NAD+ -> H+ + NADH + Xanthine  (cytosol)
   Genes: MLEJPJDI_04177 or MLEJPJDI_04178 or MLEJPJDI_04180 or (MLEJPJDI_03994 and MLEJPJDI_03995) or (MLEJPJDI_04178 and MLEJPJDI_04179)

17. Purine-nucleoside phosphorylase (Xanthosine) (PUNP7), EC 2.4.2.-, 2.4.2.1
   Phosphate + Xanthosine <-> Alpha-D-Ribose 1-phosphate + Xanthine  (cytosol)

18. Purine-nucleoside phosphorylase (Adenosine) (PUNP1), EC 2.4.2.1
   Adenosine + Phosphate <-> Adenine + Alpha-D-Ribose 1-phosphate  (cytosol)
   Genes: MLEJPJDI_01267 or MLEJPJDI_03110

19. Adenine phosphoribosyltransferase (ADPT), EC 2.4.2.7, 2.4.2.8
   Adenine + 5-Phospho-alpha-D-ribose 1-diphosphate -> AMP + Diphosphate  (cytosol)
   Genes: MLEJPJDI_03029

20. Purine-nucleoside phosphorylase (Deoxyadenosine) (PUNP2), EC 2.4.2.1
   Deoxyadenosine + Phosphate <-> 2-Deoxy-D-ribose 1-phosphate + Adenine  (cytosol)
   Genes: MLEJPJDI_01267

21. Deoxyuridine phosphorylase (DURIPP), EC 2.4.2.1, 2.4.2.2, 2.4.2.3, 2.4.2.4
   Deoxyuridine + Phosphate <-> 2-Deoxy-D-ribose 1-phosphate + Uracil  (cytosol)
   Genes: MLEJPJDI_01267 or MLEJPJDI_01269

22. Purine-nucleoside phosphorylase (Deoxyguanosine) (PUNP4), EC 2.4.2.1, 2.4.2.4
   Deoxyguanosine + Phosphate <-> 2-Deoxy-D-ribose 1-phosphate + Guanine  (cytosol)
   Genes: MLEJPJDI_01267

23. Purine-nucleoside phosphorylase (Deoxyinosine) (PUNP6), EC 2.4.2.1, 2.4.2.4
   Deoxyinosine + Phosphate <-> 2-Deoxy-D-ribose 1-phosphate + Hypoxanthine  (cytosol)
   Genes: MLEJPJDI_01267

24. Thymidine phosphorylase (TMDPP), EC 2.4.2.2, 2.4.2.4
   Phosphate + Thymidine <-> 2-Deoxy-D-ribose 1-phosphate + Thymine  (cytosol)
   Genes: MLEJPJDI_01269

25. Hypoxanthine phosphoribosyltransferase (Hypoxanthine) (HXPRT), EC 2.4.2.8
   Hypoxanthine + 5-Phospho-alpha-D-ribose 1-diphosphate -> IMP + Diphosphate  (cytosol)
   Genes: MLEJPJDI_02758 or MLEJPJDI_02877

26. 5'-nucleotidase (IMP) (NTD11), EC 3.1.3.5, 3.1.3.99
   H2O + IMP -> Inosine + Phosphate  (cytosol)
   Genes: MLEJPJDI_01033 or MLEJPJDI_01666

27. Insosine kinase (INSK), EC 2.7.1.73
   ATP + Inosine -> ADP + H+ + IMP  (cytosol)
   Genes: MLEJPJDI_03039

28. Purine-nucleoside phosphorylase (Inosine) (PUNP5), EC 2.4.2.1, 2.4.2.15
   Inosine + Phosphate <-> Hypoxanthine + Alpha-D-Ribose 1-phosphate  (cytosol)
   Genes: MLEJPJDI_01267

29. Purine-nucleoside phosphorylase (Guanosine) (PUNP3), EC 2.4.2.1, 2.4.2.15
   Guanosine + Phosphate <-> Guanine + Alpha-D-Ribose 1-phosphate  (cytosol)
   Genes: MLEJPJDI_01267

30. Guanine deaminase (GUAD), EC 3.5.4.3
   Guanine + H2O + H+ -> Ammonium + Xanthine  (cytosol)
   Genes: MLEJPJDI_03996

31. Xanthine dehydrogenase (XAND), EC 1.17.1.4
   H2O + NAD+ + Xanthine -> H+ + NADH + Urate  (cytosol)
   Genes: MLEJPJDI_04177 or MLEJPJDI_04178 or MLEJPJDI_04180 or MLEJPJDI_04252 or (MLEJPJDI_03994 and MLEJPJDI_03995) or (MLEJPJDI_04178 and MLEJPJDI_04179)

32. Xanthine phosphoribosyltransferase (XPPT), EC 2.4.2.22, 2.4.2.8
   5-Phospho-alpha-D-ribose 1-diphosphate + Xanthine -> Diphosphate + Xanthosine 5'-phosphate  (cytosol)
   Genes: MLEJPJDI_02877

33. 5'-nucleotidase (XMP) (NTD10), EC 3.1.3.5
   H2O + Xanthosine 5'-phosphate -> Phosphate + Xanthosine  (cytosol)
   Genes: MLEJPJDI_01033

34. Guanine phosphoribosyltransferase (GUAPRT), EC 2.4.2.22, 2.4.2.7, 2.4.2.8
   Guanine + 5-Phospho-alpha-D-ribose 1-diphosphate -> GMP + Diphosphate  (cytosol)
   Genes: MLEJPJDI_02758 or MLEJPJDI_02877

35. Guanylate kinase (GMP:ATP) (GK1), EC 2.7.4.8
   ATP + GMP <-> ADP + GDP  (cytosol)
   Genes: MLEJPJDI_01916

36. 5'-nucleotidase (GMP) (NTD9), EC 3.1.3.5
   GMP + H2O -> Guanosine + Phosphate  (cytosol)
   Genes: MLEJPJDI_01033 or MLEJPJDI_01666 or MLEJPJDI_03162

37. Guanosine kinase (GSNK), EC 2.7.1.73
   ATP + Guanosine -> ADP + GMP + H+  (cytosol)
   Genes: MLEJPJDI_03039

38. Pyrimidine-nucleoside phosphorylase (uracil) (PYNP2r), EC 2.4.2.2, 2.4.2.3
   Phosphate + Uridine <-> Alpha-D-Ribose 1-phosphate + Uracil  (cytosol)
   Genes: MLEJPJDI_02175

39. Pyrimidine oxygenase (PYROX)
   H+ + NADH + O2 + Uracil -> NAD+ + Ureidoacrylate peracid  (cytosol)
   Genes: MLEJPJDI_03471 or (MLEJPJDI_03471 and MLEJPJDI_03475)

40. Peroxyureidoacrylate hydrolase (URACPAH), EC 3.5.1.110
   H2O + Ureidoacrylate peracid -> Carbamate + H+ + Peroxyaminoacrylate  (cytosol)
   Genes: MLEJPJDI_03474

41. Carbamate deaminase (CBMD), EC 3.5.1.110, 4.2.1.104
   Carbamate + 2 H+ -> CO2 + Ammonium  (cytosol)
   Genes: none (spontaneous)

42. Peroxyaminoacrylate reductase (POAACR)
   NADH + Peroxyaminoacrylate -> 3-Aminoacrylate + H2O + NAD+  (cytosol)
   Genes: MLEJPJDI_03473

43. 3-aminoacrylate hydrolase (3AMACHYD), EC 3.5.1.-
   3-Aminoacrylate + H2O + H+ -> Malonate semialdehyde + Ammonium  (cytosol)
   Genes: MLEJPJDI_03472

44. Uracil phosphoribosyltransferase (UPPRT), EC 2.4.2.9
   5-Phospho-alpha-D-ribose 1-diphosphate + Uracil -> Diphosphate + UMP  (cytosol)
   Genes: MLEJPJDI_00826

45. 5'-nucleotidase (UMP) (NTD2), EC 3.1.3.5
   H2O + UMP -> Phosphate + Uridine  (cytosol)
   Genes: MLEJPJDI_01033 or MLEJPJDI_02626 or MLEJPJDI_03162

46. Uridine kinase  ATPUridine (URIK1), EC 2.7.1.213, 2.7.1.48
   ATP + Uridine -> ADP + H+ + UMP  (cytosol)
   Genes: MLEJPJDI_00528

47. UMP kinase (UMPK), EC 2.7.4.14, 2.7.4.22, 2.7.4.4
   ATP + UMP <-> ADP + UDP  (cytosol)
   Genes: MLEJPJDI_02794 or MLEJPJDI_03405

48. Uridine kinase (GTP:Uridine) (URIK2), EC 2.7.1.48
   GTP + Uridine -> GDP + H+ + UMP  (cytosol)
   Genes: MLEJPJDI_00528

49. Ap4A synthetase (AP4AS), EC 2.7.7
   2 ATP + H+ -> P1,P4-Bis(5'-adenosyl) tetraphosphate + Diphosphate  (cytosol)
   Genes: MLEJPJDI_01138

50. Ap4A hydrolase (AP4AH), EC 3.6.1.41
   P1,P4-Bis(5'-adenosyl) tetraphosphate + H2O -> 2 ADP + 2 H+  (cytosol)
   Genes: MLEJPJDI_00139 or MLEJPJDI_02678

51. ATP amine hydrolysis (spontaneous) (ATPHs), EC 3.5.4.17, 3.5.4.18
   ATP + H2O + H+ -> ITP + Ammonium  (cytosol)
   Genes: none (spontaneous)

52. Adentylate kinase (ITP) (ADK4)
   AMP + ITP <-> ADP + IDP  (cytosol)
   Genes: MLEJPJDI_03037

53. Nucleoside-triphosphatase (ITP) (NTP10), EC 3.6.1.5
   H2O + ITP -> H+ + IDP + Phosphate  (cytosol)
   Genes: MLEJPJDI_01523 or MLEJPJDI_02646

54. Nucleoside triphosphate pyrophosphorylase (itp) (NTPP9), EC 3.6.1.-, 3.6.1.8, 3.6.1.9
   H2O + ITP -> H+ + IMP + Diphosphate  (cytosol)
   Genes: MLEJPJDI_01195 or MLEJPJDI_04312

55. Cytosine deaminase (CSND), EC 3.5.4.1
   Cytosine + H2O + H+ -> Ammonium + Uracil  (cytosol)
   Genes: MLEJPJDI_00879 or MLEJPJDI_01645 or MLEJPJDI_04153 or MLEJPJDI_04191 or MLEJPJDI_04193

56. Cytidylate kinase (CMP) (CYTK1), EC 2.7.4.14, 2.7.4.25
   ATP + CMP <-> ADP + CDP  (cytosol)
   Genes: MLEJPJDI_03405

57. CDP phosphohydrolase (CDPPH), EC 3.6.1.5, 3.6.1.6
   CDP + H2O -> CMP + H+ + Phosphate  (cytosol)
   Genes: MLEJPJDI_01881

58. Nucleoside-diphosphate kinase (ATP:CDP) (NDPK3), EC 2.7.4.6
   ATP + CDP <-> ADP + CTP  (cytosol)
   Genes: MLEJPJDI_00854 or MLEJPJDI_03037

59. Nucleoside-triphosphatase (CTP) (NTP5), EC 3.6.1.15, 3.6.1.5
   CTP + H2O -> CDP + H+ + Phosphate  (cytosol)
   Genes: MLEJPJDI_01523 or MLEJPJDI_01905

60. Pyruvate kinase(4) (PYK4), EC 2.7.1.40
   CDP + H+ + Phosphoenolpyruvate -> CTP + Pyruvate  (cytosol)
   Genes: MLEJPJDI_00171

61. Nucleoside triphosphate pyrophosphorylase (ctp) (NTPP4), EC 3.6.1.65, 3.6.1.8, 3.6.1.9
   CTP + H2O -> CMP + H+ + Diphosphate  (cytosol)
   Genes: MLEJPJDI_01057 or MLEJPJDI_04296

62. Ribonucleoside triphosphate reductase  CTP (RNTR3), EC 1.17.4.2
   CTP + Reduced thioredoxin -> DCTP + H2O + Oxidized thioredoxin  (cytosol)
   Genes: MLEJPJDI_00940 or MLEJPJDI_03867

63. DCTP deaminase (DCTPD), EC 3.5.4.13
   DCTP + H2O + H+ -> DUTP + Ammonium  (cytosol)
   Genes: MLEJPJDI_00527

64. DUTP diphosphatase (DUTPDP), EC 3.6.1.-, 3.6.1.23, 3.6.1.9
   DUTP + H2O -> DUMP + H+ + Diphosphate  (cytosol)
   Genes: MLEJPJDI_01902 or MLEJPJDI_04312

65. 5'-nucleotidase (dUMP) (NTD1), EC 3.1.3.5, 3.1.3.89
   DUMP + H2O -> Deoxyuridine + Phosphate  (cytosol)
   Genes: MLEJPJDI_00655 or MLEJPJDI_01033 or MLEJPJDI_02626 or MLEJPJDI_04506

66. Deoxyuridine kinase (ATP:Deoxyuridine) (DURIK1), EC 2.7.1.145, 2.7.1.21
   ATP + Deoxyuridine -> ADP + DUMP + H+  (cytosol)
   Genes: MLEJPJDI_00066

67. Thymidylate synthase (TMDS), EC 2.1.1.45
   DUMP + 5,10-Methylenetetrahydrofolate -> 7,8-Dihydrofolate + DTMP  (cytosol)
   Genes: MLEJPJDI_01099

68. DTMP kinase (DTMPK), EC 2.7.4.12, 2.7.4.13, 2.7.4.9
   ATP + DTMP <-> ADP + DTDP  (cytosol)
   Genes: MLEJPJDI_03572

69. Nucleoside-diphosphate kinase (ATP:dTDP) (NDPK4), EC 2.7.4.6
   ATP + DTDP <-> ADP + DTTP  (cytosol)
   Genes: MLEJPJDI_00854 or MLEJPJDI_03037

70. Nucleoside triphosphate pyrophosphorylase (dttp) (NTPP7), EC 3.6.1.19, 3.6.1.9
   DTTP + H2O -> DTMP + H+ + Diphosphate  (cytosol)
   Genes: MLEJPJDI_01057 or MLEJPJDI_01540 or MLEJPJDI_03561

71. 5'-nucleotidase (dTMP) (NTD5), EC 3.1.3.35, 3.1.3.5, 3.1.3.89
   DTMP + H2O -> Phosphate + Thymidine  (cytosol)
   Genes: MLEJPJDI_00655 or MLEJPJDI_01033 or MLEJPJDI_02626 or MLEJPJDI_04506

72. Thymidine kinase (ATP:thymidine) (TMDK1), EC 2.7.1.145, 2.7.1.21
   ATP + Thymidine -> ADP + DTMP + H+  (cytosol)
   Genes: MLEJPJDI_00066

73. RE2954 (PYK6)
   DTDP + H+ + Phosphoenolpyruvate -> DTTP + Pyruvate  (cytosol)
   Genes: MLEJPJDI_00171

74. Uridylate kinase (dUMP) (URIDK2r), EC 2.7.4.13, 2.7.4.4, 2.7.4.9
   ATP + DUMP <-> ADP + DUDP  (cytosol)
   Genes: MLEJPJDI_02794

75. Nucleoside-diphosphate kinase (ATP:dUDP) (NDPK6), EC 2.7.4.6
   ATP + DUDP <-> ADP + DUTP  (cytosol)
   Genes: MLEJPJDI_00854 or MLEJPJDI_03037

76. Nucleoside-diphosphate kinase (ATP:dCDP) (NDPK7), EC 2.7.4.6
   ATP + DCDP <-> ADP + DCTP  (cytosol)
   Genes: MLEJPJDI_00854 or MLEJPJDI_03037

77. Nucleoside triphosphate pyrophosphorylase (dctp) (NTPP3), EC 3.6.1.12, 3.6.1.65, 3.6.1.9
   DCTP + H2O -> DCMP + H+ + Diphosphate  (cytosol)
   Genes: MLEJPJDI_01057 or MLEJPJDI_04296

78. Cytidylate kinase (dCMP) (CYTK2), EC 2.7.4.13, 2.7.4.14, 2.7.4.25
   ATP + DCMP <-> ADP + DCDP  (cytosol)
   Genes: MLEJPJDI_03405

79. 5'-nucleotidase (dCMP) (NTD3), EC 3.1.3.5, 3.1.3.89
   DCMP + H2O -> Deoxycytidine + Phosphate  (cytosol)
   Genes: MLEJPJDI_00655 or MLEJPJDI_01033

80. Deoxycytidine deaminase (DCYTD), EC 3.5.4.5
   Deoxycytidine + H2O + H+ -> Deoxyuridine + Ammonium  (cytosol)
   Genes: MLEJPJDI_00566

81. Ribonucleoside-triphosphate reductase (CTP) (flavodoxin) (RNTR3c)
   CTP + Flavodoxin (reduced) - obsolete -> DCTP + Flavodoxin (oxidized) - obsolete + H2O  (cytosol)
   Genes: (MLEJPJDI_01144 and MLEJPJDI_02562) or (MLEJPJDI_02562 and MLEJPJDI_03171) or (MLEJPJDI_01144 and MLEJPJDI_01851 and MLEJPJDI_02561 and MLEJPJDI_02562) or (MLEJPJDI_01851 and MLEJPJDI_02561 and MLEJPJDI_02562 and MLEJPJDI_03171)

82. Ribonucleoside-diphosphate reductase (CDP) (RNDR3), EC 1.17.4.1
   CDP + Reduced thioredoxin -> DCDP + H2O + Oxidized thioredoxin  (cytosol)
   Genes: MLEJPJDI_00941 or MLEJPJDI_00950 or MLEJPJDI_02128 or MLEJPJDI_03053 or MLEJPJDI_03867 or (MLEJPJDI_00632 and MLEJPJDI_00633) or (MLEJPJDI_00941 and MLEJPJDI_00942) or (MLEJPJDI_00632 and MLEJPJDI_00633 and MLEJPJDI_00950) or (MLEJPJDI_00632 and MLEJPJDI_00633 and MLEJPJDI_02128)

83. Ribonucleoside-diphosphate reductase (CDP) (glutaredoxin) (RNDR3b)
   CDP + Glutaredoxin (reduced) -> DCDP + Glutaredoxin (oxidized) + H2O  (cytosol)
   Genes: (MLEJPJDI_00941 and MLEJPJDI_00942) or (MLEJPJDI_00942 and MLEJPJDI_01878) or (MLEJPJDI_00942 and MLEJPJDI_03361) or (MLEJPJDI_00942 and MLEJPJDI_03536) or (MLEJPJDI_00942 and MLEJPJDI_03774) or (MLEJPJDI_00941 and MLEJPJDI_00942 and MLEJPJDI_01878) or (MLEJPJDI_00941 and MLEJPJDI_00942 and MLEJPJDI_03361) or (MLEJPJDI_00941 and MLEJPJDI_00942 and MLEJPJDI_03536) or (MLEJPJDI_00941 and MLEJPJDI_00942 and MLEJPJDI_03774)

84. Diguanylate cyclase (DGUNC)
   2 GTP -> Cyclic diguanosine monophosphate + 2 Diphosphate  (cytosol)
   Genes: MLEJPJDI_00237 or MLEJPJDI_00408 or MLEJPJDI_00819 or MLEJPJDI_01279 or MLEJPJDI_01420 or MLEJPJDI_01671 or MLEJPJDI_01709 or MLEJPJDI_01872 or MLEJPJDI_02486 or MLEJPJDI_02618 or MLEJPJDI_04396 or MLEJPJDI_04596

85. GTP amine hydrolysis (spontaneous) (GTPHs)
   GTP + H2O + H+ -> Ammonium + XTP  (cytosol)
   Genes: none (spontaneous)

86. Nucleoside triphosphate pyrophosphorylase (xtp) (NTPP11), EC 3.6.1.-, 3.6.1.66
   H2O + XTP -> H+ + Diphosphate + Xanthosine 5'-phosphate  (cytosol)
   Genes: MLEJPJDI_01195 or MLEJPJDI_04312

87. Guanylate cyclase (GUACYC), EC 4.6.1.1, 4.6.1.2
   GTP -> 3',5'-Cyclic GMP + Diphosphate  (cytosol)
   Genes: MLEJPJDI_00221 or MLEJPJDI_01338 or MLEJPJDI_01544 or MLEJPJDI_03671 or MLEJPJDI_04130

88. 3',5'-cyclic-nucleotide phosphodiesterase (PDE4), EC 3.1.4.17, 3.1.4.35
   3',5'-Cyclic GMP + H2O -> GMP + H+  (cytosol)
   Genes: MLEJPJDI_00530 or MLEJPJDI_01702 or MLEJPJDI_02917 or MLEJPJDI_04263 or MLEJPJDI_04313

89. Linear diguanylate phosphodiesterase (LDGUNPD)
   5-Phosphoguanylyl(3->5)guanosine + H2O -> 2 GMP + H+  (cytosol)
   Genes: MLEJPJDI_00019

90. Nucleoside diphosphatase  GDP (NDP3), EC 3.6.1.42, 3.6.1.5, 3.6.1.6
   GDP + H2O -> GMP + H+ + Phosphate  (cytosol)
   Genes: MLEJPJDI_01881 or MLEJPJDI_03603

91. Nucleoside diphosphatase  UDP (NDP7), EC 3.1.3.2, 3.6.1.5, 3.6.1.6, 3.6.1.9
   H2O + UDP -> H+ + Phosphate + UMP  (cytosol)
   Genes: MLEJPJDI_01881

92. Nucleoside-diphosphate kinase (ATP:GDP) (NDPK1), EC 2.7.4.6
   ATP + GDP <-> ADP + GTP  (cytosol)
   Genes: MLEJPJDI_00854 or MLEJPJDI_03037

93. Nucleoside-diphosphate kinase (ATP:UDP) (NDPK2), EC 2.7.4.6
   ATP + UDP <-> ADP + UTP  (cytosol)
   Genes: MLEJPJDI_00854 or MLEJPJDI_03037

94. Nucleoside triphosphate pyrophosphorylase (utp) (NTPP8), EC 3.6.1.8, 3.6.1.9
   H2O + UTP -> H+ + Diphosphate + UMP  (cytosol)
   Genes: MLEJPJDI_01057 or MLEJPJDI_01540 or MLEJPJDI_03561 or MLEJPJDI_04312

95. Ribonucleoside triphosphate reductase  UTP (RNTR4), EC 1.17.4.2
   Reduced thioredoxin + UTP -> DUTP + H2O + Oxidized thioredoxin  (cytosol)
   Genes: MLEJPJDI_00940 or MLEJPJDI_03867

96. Ribonucleoside-triphosphate reductase (UTP) (flavodoxin) (RNTR4c)
   Flavodoxin (reduced) - obsolete + UTP -> DUTP + Flavodoxin (oxidized) - obsolete + H2O  (cytosol)
   Genes: (MLEJPJDI_01144 and MLEJPJDI_02562) or (MLEJPJDI_02562 and MLEJPJDI_03171) or (MLEJPJDI_01144 and MLEJPJDI_01851 and MLEJPJDI_02561 and MLEJPJDI_02562) or (MLEJPJDI_01851 and MLEJPJDI_02561 and MLEJPJDI_02562 and MLEJPJDI_03171)

97. Nicotinate-nucleotide adenylyltransferase (NNATr), EC 2.7.7.1, 2.7.7.18
   ATP + H+ + Nicotinate D-ribonucleotide <-> Deamino-NAD+ + Diphosphate  (cytosol)
   Genes: MLEJPJDI_03139

98. 5'-nucleotidase (XMP) (NTD10pp), EC 3.1.3.5
   H2O + Xanthosine 5'-phosphate -> Phosphate + Xanthosine  (periplasm)
   Genes: MLEJPJDI_03041

99. 5'-nucleotidase (IMP) (NTD11pp), EC 3.1.3.5, 3.1.3.99
   H2O + IMP -> Inosine + Phosphate  (periplasm)
   Genes: MLEJPJDI_03041

100. 5'-nucleotidase (dIMP) (periplasm) (NTD12pp)
   DIMP C10H12N4O7P + H2O -> Deoxyinosine + Phosphate  (periplasm)
   Genes: MLEJPJDI_03041

101. 5'-nucleotidase (dUMP) (NTD1pp), EC 3.1.3.5, 3.1.3.89
   DUMP + H2O -> Deoxyuridine + Phosphate  (periplasm)
   Genes: MLEJPJDI_03041

102. 5'-nucleotidase (UMP) (NTD2pp), EC 3.1.3.5
   H2O + UMP -> Phosphate + Uridine  (periplasm)
   Genes: MLEJPJDI_00269 or MLEJPJDI_03041

103. 5'-nucleotidase (dCMP) (NTD3pp), EC 3.1.3.5, 3.1.3.89
   DCMP + H2O -> Deoxycytidine + Phosphate  (periplasm)
   Genes: MLEJPJDI_03041

104. 5'-nucleotidase (CMP) (NTD4), EC 3.1.3.5, 3.1.3.91
   CMP + H2O -> Cytidine + Phosphate  (cytosol)
   Genes: MLEJPJDI_01033 or MLEJPJDI_03162

105. Cytidine deaminase (CYTD), EC 3.5.4.5
   Cytidine + H2O + H+ -> Ammonium + Uridine  (cytosol)
   Genes: MLEJPJDI_00566

106. ATP:cytidine 5'-phosphotransferase (CYTDK1), EC 2.7.1.213, 2.7.1.48
   ATP + Cytidine -> ADP + CMP + H+  (cytosol)
   Genes: MLEJPJDI_00528

107. Cytidine kinase (GTP) (CYTDK2), EC 2.7.1.213, 2.7.1.48
   Cytidine + GTP -> CMP + GDP + H+  (cytosol)
   Genes: MLEJPJDI_00528

108. 5'-nucleotidase (CMP) (NTD4pp), EC 3.1.3.5, 3.1.3.91
   CMP + H2O -> Cytidine + Phosphate  (periplasm)
   Genes: MLEJPJDI_00269 or MLEJPJDI_03041

109. 5'-nucleotidase (dTMP) (NTD5pp), EC 3.1.3.35, 3.1.3.5, 3.1.3.89
   DTMP + H2O -> Phosphate + Thymidine  (periplasm)
   Genes: MLEJPJDI_03041

110. 5'-nucleotidase (dAMP) (NTD6pp), EC 3.1.3.5, 3.1.3.89
   DAMP + H2O -> Deoxyadenosine + Phosphate  (periplasm)
   Genes: MLEJPJDI_03041

111. 5'-nucleotidase (AMP) (NTD7), EC 3.1.3.5
   AMP + H2O -> Adenosine + Phosphate  (cytosol)
   Genes: MLEJPJDI_01033 or MLEJPJDI_01666 or MLEJPJDI_03162

112. Adenosine deaminase (ADA), EC 3.5.4.4
   Adenosine + H2O + H+ -> Inosine + Ammonium  (cytosol)
   Genes: MLEJPJDI_03818

113. Adenosine kinase (ADNK1), EC 2.7.1.20, 2.7.1.74
   Adenosine + ATP -> ADP + AMP + H+  (cytosol)
   Genes: MLEJPJDI_03037

114. 5'-nucleotidase (AMP) (NTD7pp), EC 3.1.3.5
   AMP + H2O -> Adenosine + Phosphate  (periplasm)
   Genes: MLEJPJDI_00269 or MLEJPJDI_03041

115. 5'-nucleotidase (dGMP) (NTD8pp), EC 3.1.3.5, 3.1.3.89
   DGMP + H2O -> Deoxyguanosine + Phosphate  (periplasm)
   Genes: MLEJPJDI_03041

116. 5'-nucleotidase (GMP) (NTD9pp), EC 3.1.3.5
   GMP + H2O -> Guanosine + Phosphate  (periplasm)
   Genes: MLEJPJDI_00269 or MLEJPJDI_03041

117. Nucleoside-triphosphatase (GTP) (NTP3), EC 3.6.1.15, 3.6.1.5, 3.6.5.1, 3.6.5.2, 3.6.5.3, 3.6.5.4, 3.6.5.5, 3.6.5.6
   GTP + H2O -> GDP + H+ + Phosphate  (cytosol)
   Genes: MLEJPJDI_00591 or MLEJPJDI_01511 or MLEJPJDI_01523 or MLEJPJDI_01613 or MLEJPJDI_02066 or MLEJPJDI_04606 or (MLEJPJDI_00460 and MLEJPJDI_01612 and MLEJPJDI_01930 and MLEJPJDI_04312)

118. Nucleoside-triphosphatase (GTP) (periplasm) (NTP3pp), EC 3.6.1.15, 3.6.1.5, 3.6.5.1, 3.6.5.2, 3.6.5.3, 3.6.5.4, 3.6.5.5, 3.6.5.6
   GTP + H2O -> GDP + H+ + Phosphate  (periplasm)
   Genes: MLEJPJDI_02956

119. Nucleoside triphosphate pyrophosphorylase (gtp) (NTPP2), EC 3.6.1.-, 3.6.1.8, 3.6.1.9
   GTP + H2O -> GMP + H+ + Diphosphate  (cytosol)
   Genes: MLEJPJDI_01057 or MLEJPJDI_02722 or MLEJPJDI_04312

120. Nucleoside triphosphate pyrophosphorylase (atp) (NTPP6), EC 3.6.1.8, 3.6.1.9
   ATP + H2O -> AMP + H+ + Diphosphate  (cytosol)
   Genes: MLEJPJDI_01057 or MLEJPJDI_03402

121. Nucleoside triphosphate tripolyhydrolase (NTPTP2)
   GTP + H2O -> Guanosine + Inorganic triphosphate  (cytosol)
   Genes: MLEJPJDI_02783

122. Pyruvate kinase(2) (PYK2), EC 2.7.1.40
   H+ + Phosphoenolpyruvate + UDP -> Pyruvate + UTP  (cytosol)
   Genes: MLEJPJDI_00171

123. Pyruvate kinase(3) (PYK3), EC 2.7.1.40
   GDP + H+ + Phosphoenolpyruvate -> GTP + Pyruvate  (cytosol)
   Genes: MLEJPJDI_00171

124. Ribonucleoside-diphosphate reductase (ADP) (RNDR1), EC 1.17.4.1
   ADP + Reduced thioredoxin -> DADP + H2O + Oxidized thioredoxin  (cytosol)
   Genes: MLEJPJDI_00941 or MLEJPJDI_00950 or MLEJPJDI_02128 or MLEJPJDI_03053 or MLEJPJDI_03867 or (MLEJPJDI_00632 and MLEJPJDI_00633) or (MLEJPJDI_00941 and MLEJPJDI_00942) or (MLEJPJDI_00632 and MLEJPJDI_00633 and MLEJPJDI_00950) or (MLEJPJDI_00632 and MLEJPJDI_00633 and MLEJPJDI_02128)

125. Deoxyadenylate kinase (DADK), EC 2.7.4.11, 2.7.4.13, 2.7.4.3
   ATP + DAMP <-> ADP + DADP  (cytosol)
   Genes: MLEJPJDI_03037

126. Nucleoside-diphosphate kinase (ATP:dADP) (NDPK8), EC 2.7.4.6
   ATP + DADP <-> ADP + DATP  (cytosol)
   Genes: MLEJPJDI_00854 or MLEJPJDI_03037

127. DATP amine hydrolysis (spontaneous) (DATPHs)
   DATP + H2O + H+ -> DITP(4-) + Ammonium  (cytosol)
   Genes: none (spontaneous)

128. Nucleoside-triphosphatase (dITP) (NTP11)
   DITP(4-) + H2O -> DIDP; 2'-deoxyinosine-5'-diphosphate(3-) + H+ + Phosphate  (cytosol)
   Genes: MLEJPJDI_02646

129. Nucleoside triphosphate pyrophosphorylase (ditp) (NTPP10), EC 3.6.1.-, 3.6.1.66
   DITP(4-) + H2O -> DIMP C10H12N4O7P + H+ + Diphosphate  (cytosol)
   Genes: MLEJPJDI_01195 or MLEJPJDI_04312

130. 5'-nucleotidase (dIMP) (NTD12)
   DIMP C10H12N4O7P + H2O -> Deoxyinosine + Phosphate  (cytosol)
   Genes: MLEJPJDI_00655 or MLEJPJDI_01033 or MLEJPJDI_01666 or MLEJPJDI_04506

131. Nucleoside triphosphate pyrophosphorylase (datp) (NTPP5), EC 3.6.1.19, 3.6.1.9
   DATP + H2O -> DAMP + H+ + Diphosphate  (cytosol)
   Genes: MLEJPJDI_00182 or MLEJPJDI_01057

132. 5'-nucleotidase (dAMP) (NTD6), EC 3.1.3.5, 3.1.3.89
   DAMP + H2O -> Deoxyadenosine + Phosphate  (cytosol)
   Genes: MLEJPJDI_00655 or MLEJPJDI_01033

133. Deoxyadenosine deaminase (DADA), EC 3.5.4.4
   Deoxyadenosine + H2O + H+ -> Deoxyinosine + Ammonium  (cytosol)
   Genes: MLEJPJDI_03818

134. Ribonucleoside-diphosphate reductase (ADP) (glutaredoxin) (RNDR1b)
   ADP + Glutaredoxin (reduced) -> DADP + Glutaredoxin (oxidized) + H2O  (cytosol)
   Genes: (MLEJPJDI_00941 and MLEJPJDI_00942) or (MLEJPJDI_00942 and MLEJPJDI_01878) or (MLEJPJDI_00942 and MLEJPJDI_03361) or (MLEJPJDI_00942 and MLEJPJDI_03536) or (MLEJPJDI_00942 and MLEJPJDI_03774) or (MLEJPJDI_00941 and MLEJPJDI_00942 and MLEJPJDI_01878) or (MLEJPJDI_00941 and MLEJPJDI_00942 and MLEJPJDI_03361) or (MLEJPJDI_00941 and MLEJPJDI_00942 and MLEJPJDI_03536) or (MLEJPJDI_00941 and MLEJPJDI_00942 and MLEJPJDI_03774)

135. Ribonucleoside-diphosphate reductase (GDP) (RNDR2), EC 1.17.4.1
   GDP + Reduced thioredoxin -> DGDP + H2O + Oxidized thioredoxin  (cytosol)
   Genes: MLEJPJDI_00941 or MLEJPJDI_00950 or MLEJPJDI_02128 or MLEJPJDI_03053 or MLEJPJDI_03867 or (MLEJPJDI_00632 and MLEJPJDI_00633) or (MLEJPJDI_00941 and MLEJPJDI_00942) or (MLEJPJDI_00632 and MLEJPJDI_00633 and MLEJPJDI_00950) or (MLEJPJDI_00632 and MLEJPJDI_00633 and MLEJPJDI_02128)

136. Deoxyguanylate kinase (dGMP:ATP) (DGK1), EC 2.7.4.12, 2.7.4.13, 2.7.4.8
   ATP + DGMP <-> ADP + DGDP  (cytosol)
   Genes: MLEJPJDI_01916

137. Nucleoside-diphosphate kinase (ATP:dGDP) (NDPK5), EC 2.7.4.6
   ATP + DGDP <-> ADP + DGTP  (cytosol)
   Genes: MLEJPJDI_00854 or MLEJPJDI_03037

138. Nucleoside triphosphate pyrophosphorylase (dgtp) (NTPP1), EC 3.6.1.-, 3.6.1.19, 3.6.1.9
   DGTP + H2O -> DGMP + H+ + Diphosphate  (cytosol)
   Genes: MLEJPJDI_01057 or MLEJPJDI_02722 or MLEJPJDI_04312

139. 5'-nucleotidase (dGMP) (NTD8), EC 3.1.3.5, 3.1.3.89
   DGMP + H2O -> Deoxyguanosine + Phosphate  (cytosol)
   Genes: MLEJPJDI_00655 or MLEJPJDI_01033 or MLEJPJDI_01666 or MLEJPJDI_04506

140. Nucleoside triphosphate tripolyhydrolase (NTPTP1), EC 3.1.5.1
   DGTP + H2O -> Deoxyguanosine + Inorganic triphosphate  (cytosol)
   Genes: MLEJPJDI_02783

141. Ribonucleoside-diphosphate reductase (GDP) (glutaredoxin) (RNDR2b)
   GDP + Glutaredoxin (reduced) -> DGDP + Glutaredoxin (oxidized) + H2O  (cytosol)
   Genes: (MLEJPJDI_00941 and MLEJPJDI_00942) or (MLEJPJDI_00942 and MLEJPJDI_01878) or (MLEJPJDI_00942 and MLEJPJDI_03361) or (MLEJPJDI_00942 and MLEJPJDI_03536) or (MLEJPJDI_00942 and MLEJPJDI_03774) or (MLEJPJDI_00941 and MLEJPJDI_00942 and MLEJPJDI_01878) or (MLEJPJDI_00941 and MLEJPJDI_00942 and MLEJPJDI_03361) or (MLEJPJDI_00941 and MLEJPJDI_00942 and MLEJPJDI_03536) or (MLEJPJDI_00941 and MLEJPJDI_00942 and MLEJPJDI_03774)

142. Ribonucleoside-diphosphate reductase (UDP) (RNDR4), EC 1.17.4.1
   Reduced thioredoxin + UDP -> DUDP + H2O + Oxidized thioredoxin  (cytosol)
   Genes: MLEJPJDI_00941 or MLEJPJDI_00950 or MLEJPJDI_02128 or MLEJPJDI_03053 or MLEJPJDI_03867 or (MLEJPJDI_00632 and MLEJPJDI_00633) or (MLEJPJDI_00941 and MLEJPJDI_00942) or (MLEJPJDI_00632 and MLEJPJDI_00633 and MLEJPJDI_00950) or (MLEJPJDI_00632 and MLEJPJDI_00633 and MLEJPJDI_02128)

143. Ribonucleoside-diphosphate reductase (UDP) (glutaredoxin) (RNDR4b)
   Glutaredoxin (reduced) + UDP -> DUDP + Glutaredoxin (oxidized) + H2O  (cytosol)
   Genes: (MLEJPJDI_00941 and MLEJPJDI_00942) or (MLEJPJDI_00942 and MLEJPJDI_01878) or (MLEJPJDI_00942 and MLEJPJDI_03361) or (MLEJPJDI_00942 and MLEJPJDI_03536) or (MLEJPJDI_00942 and MLEJPJDI_03774) or (MLEJPJDI_00941 and MLEJPJDI_00942 and MLEJPJDI_01878) or (MLEJPJDI_00941 and MLEJPJDI_00942 and MLEJPJDI_03361) or (MLEJPJDI_00941 and MLEJPJDI_00942 and MLEJPJDI_03536) or (MLEJPJDI_00941 and MLEJPJDI_00942 and MLEJPJDI_03774)

144. Ribonucleoside triphosphate reductase  ATP (RNTR1), EC 1.17.4.2
   ATP + Reduced thioredoxin -> DATP + H2O + Oxidized thioredoxin  (cytosol)
   Genes: MLEJPJDI_00940 or MLEJPJDI_03867

145. Ribonucleoside-triphosphate reductase (ATP) (flavodoxin) (RNTR1c)
   ATP + Flavodoxin (reduced) - obsolete -> DATP + Flavodoxin (oxidized) - obsolete + H2O  (cytosol)
   Genes: (MLEJPJDI_01144 and MLEJPJDI_02562) or (MLEJPJDI_02562 and MLEJPJDI_03171) or (MLEJPJDI_01144 and MLEJPJDI_01851 and MLEJPJDI_02561 and MLEJPJDI_02562) or (MLEJPJDI_01851 and MLEJPJDI_02561 and MLEJPJDI_02562 and MLEJPJDI_03171)

146. Ribonucleoside triphosphate reductase  GTP (RNTR2), EC 1.17.4.2
   GTP + Reduced thioredoxin -> DGTP + H2O + Oxidized thioredoxin  (cytosol)
   Genes: MLEJPJDI_00940 or MLEJPJDI_03867

147. Ribonucleoside-triphosphate reductase (GTP) (flavodoxin) (RNTR2c)
   Flavodoxin (reduced) - obsolete + GTP -> DGTP + Flavodoxin (oxidized) - obsolete + H2O  (cytosol)
   Genes: (MLEJPJDI_01144 and MLEJPJDI_02562) or (MLEJPJDI_02562 and MLEJPJDI_03171) or (MLEJPJDI_01144 and MLEJPJDI_01851 and MLEJPJDI_02561 and MLEJPJDI_02562) or (MLEJPJDI_01851 and MLEJPJDI_02561 and MLEJPJDI_02562 and MLEJPJDI_03171)

Genes: MLEJPJDI_01491, MLEJPJDI_03472, MLEJPJDI_00269, MLEJPJDI_01033, MLEJPJDI_03818, MLEJPJDI_03660, MLEJPJDI_03037, MLEJPJDI_00221, MLEJPJDI_01386, MLEJPJDI_02151, MLEJPJDI_01374, MLEJPJDI_01664, MLEJPJDI_03888, MLEJPJDI_04296, MLEJPJDI_03029, MLEJPJDI_00383, MLEJPJDI_00139, MLEJPJDI_02678, MLEJPJDI_01138, MLEJPJDI_01881, MLEJPJDI_00879, MLEJPJDI_01645, MLEJPJDI_04153, MLEJPJDI_04191, MLEJPJDI_04193, MLEJPJDI_00566, MLEJPJDI_00528, MLEJPJDI_03405, MLEJPJDI_00527, MLEJPJDI_01916, MLEJPJDI_00237, MLEJPJDI_00408, MLEJPJDI_00819, MLEJPJDI_01279, MLEJPJDI_01420, MLEJPJDI_01671, MLEJPJDI_01709, MLEJPJDI_01872, MLEJPJDI_02486, MLEJPJDI_02618, MLEJPJDI_04396, MLEJPJDI_04596, MLEJPJDI_03572, MLEJPJDI_00066, MLEJPJDI_01267, MLEJPJDI_01269, MLEJPJDI_01902, MLEJPJDI_04312, MLEJPJDI_03039, MLEJPJDI_01338, MLEJPJDI_01544, MLEJPJDI_03671, MLEJPJDI_04130, MLEJPJDI_03996, MLEJPJDI_02758, MLEJPJDI_02877, MLEJPJDI_04177, MLEJPJDI_04178, MLEJPJDI_04180, MLEJPJDI_03994, MLEJPJDI_03995, MLEJPJDI_04179, MLEJPJDI_00019, MLEJPJDI_03603, MLEJPJDI_00854, MLEJPJDI_03139, MLEJPJDI_00655, MLEJPJDI_02626, MLEJPJDI_04506, MLEJPJDI_03041, MLEJPJDI_01666, MLEJPJDI_03162, MLEJPJDI_01523, MLEJPJDI_02646, MLEJPJDI_00591, MLEJPJDI_01511, MLEJPJDI_01613, MLEJPJDI_02066, MLEJPJDI_04606, MLEJPJDI_00460, MLEJPJDI_01612, MLEJPJDI_01930, MLEJPJDI_02956, MLEJPJDI_01905, MLEJPJDI_01057, MLEJPJDI_02722, MLEJPJDI_01195, MLEJPJDI_00182, MLEJPJDI_03402, MLEJPJDI_01540, MLEJPJDI_03561, MLEJPJDI_02783, MLEJPJDI_01372, MLEJPJDI_02917, MLEJPJDI_04263, MLEJPJDI_00530, MLEJPJDI_01702, MLEJPJDI_04313, MLEJPJDI_03473, MLEJPJDI_03110, MLEJPJDI_00171, MLEJPJDI_02175, MLEJPJDI_03471, MLEJPJDI_03475, MLEJPJDI_00941, MLEJPJDI_00950, MLEJPJDI_02128, MLEJPJDI_03053, MLEJPJDI_03867, MLEJPJDI_00632, MLEJPJDI_00633, MLEJPJDI_00942, MLEJPJDI_01878, MLEJPJDI_03361, MLEJPJDI_03536, MLEJPJDI_03774, MLEJPJDI_00940, MLEJPJDI_01144, MLEJPJDI_02562, MLEJPJDI_03171, MLEJPJDI_01851, MLEJPJDI_02561, MLEJPJDI_01099, MLEJPJDI_02794, MLEJPJDI_00826, MLEJPJDI_03474, MLEJPJDI_04252